One subsystem of SRR9222417.asm1 (Gibbons-Lab/2021_microbiome_course_data), a genome-scale metabolic model of an organism or community that the file does not name: 10 reactions and 8 genes.
The model file names no subsystems; reactions are grouped by the subsystem or pathway that their identifiers have in BiGG, VMH, KEGG or MetaCyc, so a group may be only a fragment of its pathway.

1. Tetrahydrodipicolinate acetyltransferase, EC 2.3.1.-, 2.3.1.89
   Acetyl-CoA + H2O + 2,3,4,5-Tetrahydrodipicolinate ⇌ N Acetyl L 2 amino 6 oxopimelate + Coenzyme A  (cytosol)
   Genes: k141_75_160

2. Acetyl L L diaminopimelate aminotransferase
   N Acetyl L 2 amino 6 oxopimelate + L-Glutamate → N6 Acetyl LL 2 6 diaminopimelate + 2-Oxoglutarate  (cytosol)
   Genes: k141_30_32

3. N6 acetyl LL 2 6 diaminoheptanedioate amidohydrolase
   N6 Acetyl LL 2 6 diaminopimelate + H2O ⇌ LL-2,6-Diaminoheptanedioate + Acetate  (cytosol)
   Genes: k141_19_26

4. 3 hydroxyisobutyrate dehydrogenase
   3-Hydroxy-2-methylpropanoate + Nicotinamide adenine dinucleotide → 2-Methyl-3-oxopropanoate + H+ + Nicotinamide adenine dinucleotide - reduced  (cytosol)
   Genes: k141_12_27

5. Imidazolonepropionase, EC 3.5.2.7
   4-Imidazolone-5-propanoate + H2O → N-Formimidoyl-L-glutamate  (cytosol)
   Genes: k141_62_26

6. Sulfinoalanine decarboxylase, EC 4.1.1.15, 4.1.1.29
   L-Cysteate + H+ → CO2 + Taurine  (cytosol)

7. L methionine R oxide reductase  trdrd
   L methionine R oxide + Reduced thioredoxin → H2O + L-Methionine + Oxidized thioredoxin  (cytosol)
   Genes: k141_16_98

8. L methionine R oxide  H2O2
   Hydrogen peroxide + L-Methionine → H2O + L methionine R oxide  (cytosol)
   Genes: k141_16_98

9. L methionine S oxide reductase  H2O2
   Hydrogen peroxide + L-Methionine → H2O + L Methionine S oxide  (cytosol)
   Genes: k141_83_66

10. L methionine S oxide reductase  trdrd, EC 1.8.4.13, 1.8.4.14
   L Methionine S oxide + Reduced thioredoxin → H2O + L-Methionine + Oxidized thioredoxin  (cytosol)
   Genes: k141_16_65 or k141_83_66

Subsystem: Amino acids and related molecules